One subsystem of 525263.3 (emmamglass/ProbioticsAndWomensHealth), a genome-scale metabolic model of Corynebacterium lipophiloflavum DSM 44291: 8 reactions and 8 genes.
The model file names no subsystems; reactions are grouped by the subsystem or pathway that their identifiers have in BiGG, VMH, KEGG or MetaCyc, so a group may be only a fragment of its pathway.
Identifiers like csan:E3227_02375 are KEGG genes, often of other species, which seem to stand in for this genome's matching genes.

1. Hydroxymethylpyrimidine Kinase (Phosphorylating), EC 2.7.1.49
   Toxopyrimidine + ATP <-> ADP + H+ + 4-Amino-5-phosphomethyl-2-methylpyrimidine  (cytosol)
   Genes: csan:E3227_02375

2. Hydroxymethylpyrimidine Phosphokinase, EC 2.7.4.7
   4-Amino-5-phosphomethyl-2-methylpyrimidine + ATP <-> 4-Amino-2-methyl-5-diphosphomethylpyrimidine + ADP  (cytosol)
   Genes: csan:E3227_02375

3. Tmp-Ppase, EC 2.5.1.3
   4-Methyl-5--2-phosphoethyl-thiazole + H+ + 4-Amino-2-methyl-5-diphosphomethylpyrimidine <-> PPi + Thiamine phosphate  (cytosol)
   Genes: csan:E3227_01255

4. Rxnqt-4191.D, EC 3.1.3.-, 3.1.3.100, 3.1.3.2
   Thiamine phosphate + H2O -> Thiamin + Phosphate + H+  (cytosol)
   Genes: llm:llmg_1854 or psuu:Psuf_007680 or csan:E3227_01455

5. ATP:thiamin-phosphate phosphotransferase, EC 2.7.4.16
   ATP + Thiamine phosphate -> ADP + TPP  (cytosol)
   Genes: csan:E3227_09915

6. Thiamin Diphosphate Phosphohydrolase, EC 3.6.1.15
   H2O + TPP <-> Phosphate + H+ + Thiamine phosphate  (cytosol)
   Genes: psuu:Psuf_007680 or csan:E3227_01455

7. 1-Deoxy-D-Xylulose-5-Phosphate Synthase, EC 2.2.1.7
   Pyruvate + H+ + Glyceraldehyde3-phosphate -> CO2 + 1-deoxy-D-xylulose5-phosphate  (cytosol)
   Genes: csan:E3227_08605

8. glycine oxidase, EC 1.4.3.19
   Glycine -> Iminoglycine + 2 H+  (cytosol)
   Genes: csan:E3227_01280

Genes: llm:llmg_1854, psuu:Psuf_007680, csan:E3227_01455, csan:E3227_02375, csan:E3227_09915, csan:E3227_01255, csan:E3227_08605, csan:E3227_01280

Subsystem: Thiamine metabolism